Glycolysis / Gluconeogenesis in Homo sapiens
Subsystem of blankName (saracardoso/Metabolic_Models), a genome-scale metabolic model of Homo sapiens. It holds 40 reactions and 81 genes.

1. MAR03905, EC 1.1.1.1, 1.1.1.71
   ethanol + NAD+ → acetaldehyde + H+ + NADH  (cytosol)
   Genes: ADHFE1 or ADH6 or PTGR3 or ADH1A or ADH7 or ADH1B or ADH5 or ADH4 or ADH1C
   Evidence: PMID 10868354, 12491384, 12818203, 14674758, 15289102, 15299346, 15327949, 15682493, 15713978 Closed in the default model.

2. MAR04283, EC 1.2.1.5
   acetaldehyde + H2O + NADP+ → acetate + 2 H+ + NADPH  (cytosol)
   Genes: ALDH3B1 or ALDH3A1 or ALDH3B2 or ALDH1A3
   Evidence: PMID 16411662, 2060039, 7779080, 8155713, 8605195, 9228057 Closed in the default model.

3. MAR04097, EC 6.2.1.1
   acetate + ATP + CoA → acetyl-CoA + AMP + PPi  (cytosol)
   Genes: ACSS2
   Evidence: PMID 10843999, 11150295, 2884217, 4737256, 5995 Closed in the default model.

4. MAR04133, EC 6.2.1.1
   acetate + ATP + H+ → acetyl adenylate + PPi  (cytosol)
   Genes: ACSS2
   Evidence: PMID 10843999, 14086739, 238571, 2901103 Closed in the default model.

5. MAR04108, EC 6.2.1.1
   acetyl adenylate + CoA → acetyl-CoA + AMP + H+  (cytosol)
   Genes: ACSS2
   Evidence: PMID 10843999, 14086739, 238571, 2901103 Closed in the default model.

6. MAR03907, EC 1.1.1.2
   ethanol + NADP+ → acetaldehyde + H+ + NADPH  (cytosol)
   Genes: AKR1A1

7. MAR04137, EC 1.2.4.1, 2.3.1.12, 1.8.1.4, 1.2.1.51
   CoA + NAD+ + pyruvate → acetyl-CoA + CO2 + NADH  (mitochondria)
   Genes: DLD and PDHX and (PDHA1 or PDHA2) and DLAT and PDHB
   Evidence: PMID 11079566, 2643922, 8548923, 2249846

8. MAR04281, EC 1.1.1.27
   H+ + NADH + pyruvate ⇌ L-lactate + NAD+  (peroxisome)
   Genes: LDHB or LDHA or UEVLD or LDHC or LDHAL6A or LDHAL6B
   Evidence: PMID 12042361, 17045662, 7449128, 9927705

9. MAR08357, EC 1.2.1.3
   acetaldehyde + H2O + NAD+ → acetate + 2 H+ + NADH  (mitochondria)
   Genes: ALDH3A2 or ALDH2 or ALDH1B1 or ALDH9A1 or ALDH7A1 Closed in the default model.

10. MAR04099, EC 6.2.1.1
   acetate + ATP + CoA → acetyl-CoA + AMP + PPi  (mitochondria)
   Genes: ACSS3 or ACSS1
   Evidence: PMID 10843999, 11150295, 2884217, 4737256, 5995 Closed in the default model.

11. MAR04360, EC 1.2.1.49
   H2O + methylglyoxal + NADP+ → 2 H+ + NADPH + pyruvate  (cytosol)
   Genes: PTGR3
   Evidence: PMID 20958, 4383524, 4391087, 6014, 7107625, 7107626, 7144586, 7763257, 7993370

12. MAR04388, EC 1.1.1.27
   H+ + NADH + pyruvate ⇌ L-lactate + NAD+  (cytosol)
   Genes: LDHB or LDHA or UEVLD or LDHC or LDHAL6A or LDHAL6B
   Evidence: PMID 12042361, 17045662, 7449128, 9927705

13. MAR04363, EC 4.2.1.11
   2-phospho-D-glycerate ⇌ H2O + PEP  (cytosol)
   Genes: ENO1 or ENO3 or ENO2
   Evidence: PMID 3536714, 7357031

14. MAR04358, EC 2.7.1.40
   ADP + H+ + PEP → ATP + pyruvate  (cytosol)
   Genes: PKM or TMEM54 or PKLR or HCN3
   Evidence: PMID 1009117, 7154942 Closed in the default model.

15. MAR04365, EC 5.4.2.11
   2-phospho-D-glycerate ⇌ 3-phospho-D-glycerate  (cytosol)
   Genes: PGAM2 or PGAM1 or BPGM or PGAM4
   Evidence: PMID 2840859, 6322090, 9688259

16. MAR04368, EC 2.7.2.3
   1,3-bisphospho-D-glycerate + ADP ⇌ 3-phospho-D-glycerate + ATP  (cytosol)
   Genes: CRISP3 or PGK1 or MIA3 or PGK2
   Evidence: PMID 367367, 4203909

17. MAR04370, EC 3.6.1.7
   1,3-bisphospho-D-glycerate + H2O → 3-phospho-D-glycerate + H+ + Pi  (cytosol)
   Genes: ACYP1 or ACYP2

18. MAR04371, EC 5.4.2.1, 5.4.2.4
   1,3-bisphospho-D-glycerate → 2,3-bisphospho-D-glycerate + H+  (cytosol)
   Genes: PGAM2 or PGAM1 or BPGM or PGAM4

19. MAR04372, EC 3.1.3.13
   2,3-bisphospho-D-glycerate + H2O → 3-phospho-D-glycerate + Pi  (cytosol)
   Genes: BPGM

20. MAR04373, EC 1.2.1.12
   1,3-bisphospho-D-glycerate + H+ + NADH ⇌ GAP + NAD+ + Pi  (cytosol)
   Genes: GAPDHS or GAPDH
   Evidence: PMID 12027953, 14993695, 3370218, 7144574

21. MAR04375, EC 4.1.2.13
   DHAP + GAP → fructose-1,6-bisphosphate  (cytosol)
   Genes: ALDOC or ALDOB or ALDOA or LOC112694756
   Evidence: PMID 10641038, 10797566, 12417303, 12676688, 1392515, 2752067 Closed in the default model.

22. MAR04377, EC 3.1.3.11
   fructose-1,6-bisphosphate + H2O → fructose-6-phosphate + Pi  (cytosol)
   Genes: FBP2 or FBP1
   Evidence: PMID 15295071, 214743, 3032541

23. MAR04379, EC 2.7.1.11
   ATP + fructose-6-phosphate → ADP + fructose-1,6-bisphosphate + H+  (cytosol)
   Genes: PFKP or PFKL or PFKM
   Evidence: PMID 12049998, 5667967 Closed in the default model.

24. MAR04301, EC 2.7.1.11
   fructose-6-phosphate + UTP → fructose-1,6-bisphosphate + H+ + UDP  (cytosol)
   Genes: PFKP or PFKL or PFKM or CFAP410
   Evidence: PMID 11945275, 4276999 Closed in the default model.

25. MAR04381, EC 5.3.1.9
   fructose-6-phosphate ⇌ glucose-6-phosphate  (cytosol)
   Genes: GPI
   Evidence: PMID 2272676, 2843500

26. MAR04396, EC 5.4.2.2, 5.4.2.5, 5.4.2.6, 5.2.2.2
   glucose-1-phosphate ⇌ glucose-6-phosphate  (cytosol)
   Genes: PGM1 or PGM5 or PGM2
   Evidence: PMID 600270

27. MAR07748, EC 5.3.1.9
   beta-D-glucose-6-phosphate ⇌ glucose-6-phosphate  (cytosol)
   Genes: GPI

28. MAR07749, EC 5.3.1.9
   beta-D-glucose-6-phosphate ⇌ fructose-6-phosphate  (cytosol)
   Genes: GPI

29. MAR04391, EC 5.3.1.1
   DHAP ⇌ GAP  (cytosol)
   Genes: TPI1
   Evidence: PMID 1168838, 15262334, 15522269, 1959537, 2339591

30. MAR04521, EC 3.1.3.9
   glucose-6-phosphate + H2O → glucose + Pi  (endoplasmic reticulum)
   Genes: G6PC1 or G6PC3 or G6PC2
   Evidence: PMID 12101013, 12485600, 1662952, 6291517, 6321405, 6935637

31. MAR06410, EC 1.2.4.1
   H+ + lipoamide + pyruvate → CO2 + S-acetyldihydrolipoamide  (mitochondria)
   Genes: (PDHA1 and PDHB) or (PDHA2 and PDHB)
   Evidence: PMID 18032470, 2323578, 2748588

32. MAR06412, EC 2.3.1.12
   CoA + S-acetyldihydrolipoamide → acetyl-CoA + dihydrolipoamide  (mitochondria)
   Genes: (DLD and PDHA1 and DLAT and PDHB) or (DLD and DLAT and PDHA2 and PDHB)
   Evidence: PMID 12108679, 14741190

33. MAR07745, EC 5.1.3.3
   beta-D-glucose ⇌ glucose  (cytosol)
   Genes: GALM

34. MAR04394, EC 2.7.1.1, 2.7.1.2, 2.7.1.147
   ATP + glucose → ADP + glucose-6-phosphate + H+  (cytosol)
   Genes: GCK or HKDC1 or HK1 or ADPGK or HK2 or HK3
   Evidence: PMID 16906315, 7061426, 7150652, 8717435 Closed in the default model.

35. MAR07746, EC 2.7.1.1, 2.7.1.2
   ATP + beta-D-glucose → ADP + beta-D-glucose-6-phosphate + H+  (cytosol)
   Genes: GCK or HKDC1 or HK1 or HK2 or HK3 Closed in the default model.

36. MAR07747, EC 2.7.1.147
   ADP + beta-D-glucose → AMP + beta-D-glucose-6-phosphate + H+  (cytosol)
   Genes: ADPGK

37. MAR08360, EC 1.11.1.6
   ethanol + H2O2 → acetaldehyde + 2 H2O  (peroxisome)
   Genes: CAT

38. MAR08757
   ethanol + H+ + NADPH + O2 → acetaldehyde + 2 H2O + NADP+  (cytosol)
   Genes: CYP2E1

39. Glycerol-3-Phosphate Dehydrogenase (FAD), Mitochondrial, EC 1.1.99.5
   FAD [mitochondria] + sn-glycerol-3-phosphate [cytosol] → DHAP [cytosol] + FADH2 [mitochondria]
   Genes: GPD2
   Evidence: PMID 11385633, 8549872

40. MAR04355, EC 4.1.2.13
   DHAP + erythrose-4-phosphate → sedoheptulose-1,7-bisphosphate  (cytosol)
   Genes: ALDOC or ALDOB or ALDOA or LOC112694756
   Evidence: PMID 10214945, 2198022, 4052378, 4084320, 6952783

Genes: ADHFE1, ADH6, PTGR3, ADH1A, ADH7, ADH1B, ADH5, ADH4, ADH1C, AKR1A1, ACSS2, ACSS3, ACSS1, DLD, PDHX, PDHA1, PDHA2, DLAT, PDHB, LDHB, LDHA, UEVLD, LDHC, LDHAL6A, LDHAL6B, ALDH3B1, ALDH3A1, ALDH3B2, ALDH1A3, ALDH3A2, ALDH2, ALDH1B1, ALDH9A1, ALDH7A1, PFKP, PFKL, PFKM, CFAP410, ALDOC, ALDOB, ALDOA, LOC112694756, PKM, TMEM54, PKLR, HCN3, ENO1, ENO3, ENO2, PGAM2, PGAM1, BPGM, PGAM4, CRISP3, PGK1, MIA3, PGK2, ACYP1, ACYP2, GAPDHS, GAPDH, FBP2, FBP1, GPI, TPI1, GCK, HKDC1, HK1, ADPGK, HK2, HK3, PGM1, PGM5, PGM2, G6PC1, G6PC3, G6PC2, GALM, CAT, CYP2E1, GPD2